One subsystem of Path2Models BMID000000142354, a genome-scale metabolic model of Bacillus thuringiensis Bt407: 26 reactions and 36 genes.
The model assigns no subsystems; reactions are grouped by the KEGG pathway of their KEGG reaction, so a group may be only a fragment of its pathway. Arrows are two-way because the pipeline did not curate directions.

1. oxalosuccinate carboxy-lyase (2-oxoglutarate-forming), EC 1.1.1.41, 1.1.1.42, 4.1.1.-
   H(+) + oxalatosuccinate(3-) <=> CO(2) + 2-oxoglutarate  (intracellular)
   Genes: BTB_c47450

2. 2-oxoglutarate:ferredoxin oxidoreductase (decarboxylating), EC 1.2.7.3
   2 H(+) + CO(2) + 2 reduced ferredoxin + succinyl-CoA(5-) <=> CoA + 2 oxidized ferredoxin + 2-oxoglutarate  (intracellular)
   Genes: BTB_c38460 or BTB_c38470 or BTB_c13050 or BTB_c13060 or BTB_c28900 or BTB_c41030 or BTB_c43040

3. R00621, EC 1.2.4.2
   2 H(+) + 2-oxoglutarate + Thiamine diphosphate <=> CO(2) + 3-Carboxy-1-hydroxypropyl-ThPP  (intracellular)
   Genes: BTB_c13060 or BTB_c13050 or BTB_c28900 or BTB_c38460 or BTB_c38470 or BTB_c41030 or BTB_c43040

4. R03316, EC 1.2.4.2
   [Dihydrolipoyllysine-residue succinyltransferase] S-succinyldihydrolipoyllysine + Thiamine diphosphate <=> 3-Carboxy-1-hydroxypropyl-ThPP + Enzyme N6-(lipoyl)lysine  (intracellular)
   Genes: BTB_c13060 or BTB_c13050 or BTB_c28900 or BTB_c38460 or BTB_c38470 or BTB_c41030 or BTB_c43040

5. R03270, EC 1.2.4.1
   H(+) + [Dihydrolipoyllysine-residue acetyltransferase] S-acetyldihydrolipoyllysine + Thiamine diphosphate <=> 2-Hydroxyethyl-ThPP + Enzyme N6-(lipoyl)lysine  (intracellular)
   Genes: BTB_c28920 or BTB_c28930 or BTB_c41050 or BTB_c41060 or BTB_c28900 or BTB_c28910 or BTB_c41030 or BTB_c41040 or BTB_c43040

6. pyruvate:thiamin diphosphate acetaldehydetransferase (decarboxylating), EC 1.2.4.1, 2.2.1.6, 4.1.1.1
   H(+) + H(+) + pyruvate + Thiamine diphosphate <=> CO(2) + 2-Hydroxyethyl-ThPP  (intracellular)
   Genes: BTB_c28920 or BTB_c28930 or BTB_c41050 or BTB_c41060 or BTB_c09510 or BTB_c14390 or BTB_c14400 or BTB_c18280 or BTB_c18290 or BTB_c28900 or BTB_c28910 or BTB_c41030 or BTB_c41040 or BTB_c43040

7. ATP:oxaloacetate carboxy-lyase (transphosphorylating;phosphoenolpyruvate-forming), EC 4.1.1.49
   CO(2) + ADP + phosphoenolpyruvate <=> ATP + oxaloacetate  (intracellular)
   Genes: BTB_c49200

8. acetyl-CoA:oxaloacetate C-acetyltransferase (thioester-hydrolysing), EC 2.3.3.1, 2.3.3.3, 4.1.3.7
   H2O + acetyl-CoA(4-) + oxaloacetate <=> H(+) + CoA + citrate  (intracellular)
   Genes: BTB_c23680 or BTB_c47460

9. citrate hydro-lyase (cis-aconitate-forming), EC 4.2.1.3, 4.2.1.4
   H2O + cis-aconitate(3-) <=> citrate  (intracellular)
   Genes: BTB_c36950

10. acetyl-CoA:oxaloacetate C-acetyltransferase [(pro-S)-carboxymethyl-forming, ADP-phosphorylating], EC 2.3.3.8, 4.1.3.6
   CoA + citrate + ATP <=> acetyl-CoA(4-) + oxaloacetate + ADP + phosphate  (intracellular)
   Genes: BTB_c23680 or BTB_c47460

11. acetyl-CoA:enzyme N6-(dihydrolipoyl)lysine S-acetyltransferase, EC 2.3.1.12
   dihydrolipoylprotein + acetyl-CoA(4-) <=> CoA + [Dihydrolipoyllysine-residue acetyltransferase] S-acetyldihydrolipoyllysine  (intracellular)
   Genes: BTB_c28910 or BTB_c41040 or BTB_c28900 or BTB_c28920 or BTB_c28930 or BTB_c41030 or BTB_c41050 or BTB_c41060 or BTB_c43040

12. pyruvate:ferredoxin 2-oxidoreductase (CoA-acetylating), EC 1.2.7.-, 1.2.7.1
   H(+) + CO(2) + reduced ferredoxin + acetyl-CoA(4-) <=> CoA + oxidized ferredoxin + pyruvate  (intracellular)
   Genes: BTB_c05050 or BTB_c28900 or BTB_c28910 or BTB_c28920 or BTB_c28930 or BTB_c41030 or BTB_c41040 or BTB_c41050 or BTB_c41060 or BTB_c43040

13. Pyruvate:carbon-dioxide ligase (ADP-forming), EC 6.4.1.1
   pyruvate + ATP + bicarbonate <=> H(+) + oxaloacetate + ADP + phosphate  (intracellular)
   Genes: BTB_c40800

14. (S)-malate:NAD+ oxidoreductase, EC 1.1.1.299, 1.1.1.37, 1.1.1.38
   H(+) + NADH(2-) + oxaloacetate <=> NAD(+) + (S)-malate  (intracellular)
   Genes: BTB_c47440

15. (S)-malate hydro-lyase (fumarate-forming), EC 4.2.1.2
   H2O + fumarate(2-) <=> (S)-malate  (intracellular)
   Genes: BTB_c04830 or BTB_c17600

16. enzyme N6-(dihydrolipoyl)lysine:NAD+ oxidoreductase, EC 1.8.1.4
   H(+) + NADH(2-) + Enzyme N6-(lipoyl)lysine <=> dihydrolipoylprotein + NAD(+)  (intracellular)
   Genes: BTB_c28900 or BTB_c41030 or BTB_c43040 or BTB_c13050 or BTB_c13060 or BTB_c38460 or BTB_c38470 or BTB_c43010 or BTB_c43020 or BTB_c43030 or BTB_c28910 or BTB_c28920 or BTB_c28930 or BTB_c41040 or BTB_c41050 or BTB_c41060

17. succinyl-CoA:enzyme N6-(dihydrolipoyl)lysine S-succinyltransferase, EC 2.3.1.61
   dihydrolipoylprotein + succinyl-CoA(5-) <=> CoA + [Dihydrolipoyllysine-residue succinyltransferase] S-succinyldihydrolipoyllysine  (intracellular)
   Genes: BTB_c13050 or BTB_c13060 or BTB_c28900 or BTB_c38460 or BTB_c38470 or BTB_c41030 or BTB_c43040

18. Isocitrate:NAD+ oxidoreductase (decarboxylating), EC 1.1.1.286, 1.1.1.41
   NAD(+) + isocitrate(3-) <=> NADH(2-) + CO(2) + 2-oxoglutarate  (intracellular)
   Genes: BTB_c47450

19. GTP:oxaloacetate carboxy-lyase (adding GTP;phosphoenolpyruvate-forming), EC 4.1.1.32
   H(+) + oxaloacetate + GTP <=> CO(2) + GDP(2-) + phosphoenolpyruvate  (intracellular)
   Genes: BTB_c49200

20. ITP:oxaloacetate carboxy-lyase (adding ITP; phosphoenolpyruvate-forming), EC 4.1.1.32, 4.1.1.49
   H(+) + CO(2) + phosphoenolpyruvate + IDP <=> ITP(3-) + oxaloacetate  (intracellular)
   Genes: BTB_c49200

21. Succinate:CoA ligase (IDP-forming), EC 6.2.1.4
   H(+) + phosphate + IDP + succinyl-CoA(5-) <=> CoA + succinate(2-) + ITP(3-)  (intracellular)
   Genes: BTB_c39610 or BTB_c39620

22. Succinate:CoA ligase (ADP-forming), EC 6.2.1.4, 6.2.1.5
   ADP + phosphate + succinyl-CoA(5-) <=> CoA + succinate(2-) + ATP  (intracellular)
   Genes: BTB_c39610 or BTB_c39620

23. Succinate:CoA ligase (GDP-forming), EC 6.2.1.4
   H(+) + CoA + succinate(2-) + GTP <=> GDP(2-) + phosphate + succinyl-CoA(5-)  (intracellular)
   Genes: BTB_c39610 or BTB_c39620

24. Succinate:ubiquinone oxidoreductase, EC 1.3.5.1
   succinate(2-) + Ubiquinone <=> Ubiquinol + fumarate(2-)  (intracellular)
   Genes: BTB_c46640 or BTB_c46650 or BTB_c46660

25. Isocitrate:NADP+ oxidoreductase, EC 1.1.1.42
   H(+) + oxalatosuccinate(3-) + NADPH <=> NADP(+) + isocitrate(3-)  (intracellular)
   Genes: BTB_c47450

26. isocitrate hydro-lyase (cis-aconitate-forming), EC 4.2.1.3
   H2O + cis-aconitate(3-) <=> isocitrate(3-)  (intracellular)
   Genes: BTB_c36950

Subsystem: Citrate cycle (TCA cycle)